One subsystem of lane122s000536_megahit (franciscozorrilla/soil_auxo), a genome-scale metabolic model of an organism or community that the file does not name: 4 reactions and 4 genes.
The model file names no subsystems; reactions are grouped by the subsystem or pathway that their identifiers have in BiGG, VMH, KEGG or MetaCyc, so a group may be only a fragment of its pathway.

reaction | equation | compartment | EC | gene rule | PMID
FMN reductase  NADPH dependent | FMN C17H19N4O9P + H+ + NADPH -> Flavin mononucleotide reduced C17H21N4O9P + NADP+ | cytosol | - | - | -
Menauinol oxidase  72 protons | 4 H+ [cytosol] + Menaquinol 7 [cytosol] + 0.5 O2 [cytosol] -> H2O [cytosol] + 4 H+ [extracellular space] + Menaquinone 7 [cytosol] | several | - | k141_108_flag_0_multi_193_1246_len_82566_32 | -
NADH dehydrogenase  Menaquinone 7  no proton | H+ + Menaquinone 7 + NADH -> Menaquinol 7 + NAD+ | cytosol | - | k141_151_flag_0_multi_192_9677_len_142827_11 or k141_151_flag_0_multi_192_9677_len_142827_91 | -
Nitrate reductase | 2 H+ [cytosol] + Menaquinol 7 [cytosol] + Nitrate [cytosol] -> H2O [cytosol] + 2 H+ [extracellular space] + Menaquinone 7 [cytosol] + Nitrite [cytosol] | several | - | k141_173_flag_0_multi_190_9703_len_153901_30 | -

Genes: k141_108_flag_0_multi_193_1246_len_82566_32, k141_151_flag_0_multi_192_9677_len_142827_11, k141_151_flag_0_multi_192_9677_len_142827_91, k141_173_flag_0_multi_190_9703_len_153901_30

Subsystem: Membrane bioenergetics